Cardiolipin Biosynthesis CL(15:0/19:0/a-21:0/22:0) (SMP0222081)

Organism: Homo sapiens
Category: Metabolite Pathway / Metabolic

Summary
Cardiolipin (CL) is an important component of the inner mitochondrial membrane where it constitutes about 20% of the total lipid composition. It is essential for the optimal function of numerous enzymes that are involved in mitochondrial energy metabolism (Wikipedia). Cardiolipin biosynthesis occurs mainly in the mitochondria, but there also exists an alternative synthesis route for CDP-diacylglycerol that takes place in the endoplasmic reticulum. This second route may supplement this pathway. All membrane-localized enzymes are coloured dark green in the image. First, dihydroxyacetone phosphate (or glycerone phosphate) from glycolysis is used by the cytosolic enzyme glycerol-3-phosphate dehydrogenase [NAD(+)] to synthesize sn-glycerol 3-phosphate. Second, the mitochondrial outer membrane enzyme glycerol-3-phosphate acyltransferase esterifies an acyl-group to the sn-1 position of sn-glycerol 3-phosphate to form 1-acyl-sn-glycerol 3-phosphate (lysophosphatidic acid or LPA). Third, the enzyme 1-acyl-sn-glycerol-3-phosphate acyltransferase converts LPA into phosphatidic acid (PA or 1,2-diacyl-sn-glycerol 3-phosphate) by esterifying an acyl-group to the sn-2 position of the glycerol backbone. PA is then transferred to the inner mitochondrial membrane to continue cardiolipin synthesis. Fourth, magnesium-dependent phosphatidate cytidylyltransferase catalyzes the conversion of PA into CDP-diacylglycerol. Fifth, CDP-diacylglycerol--glycerol-3-phosphate 3-phosphatidyltransferase synthesizes phosphatidylglycerophosphate (PGP). Sixth, phosphatidylglycerophosphatase and protein-tyrosine phosphatase dephosphorylates PGP to form phosphatidylglycerol (PG). Last, cardiolipin synthase catalyzes the synthesis of cardiolipin by transferring a phosphatidyl group from a second CDP-diacylglycerol to PG. It requires a divalent metal cation cofactor.

Reactions among these elements
1. Dihydroxyacetone phosphate + NADH => Glycerol 3-phosphate + NAD; catalysed by Glycerol-3-phosphate dehydrogenase [NAD(+)], cytoplasmic (GPD1)
2. CDP-DG(15:0/15:0) + Glycerol 3-phosphate => PGP(15:0/15:0) + Cytidine monophosphate; catalysed by CDP-diacylglycerol--glycerol-3-phosphate 3-phosphatidyltransferase, mitochondrial

Proteins
Glycerol-3-phosphate dehydrogenase [NAD(+)], cytoplasmic (GPD1, P21695); 1-Acyl-sn-glycerol-3-phosphate acyltransferase epsilon (AGPAT5, Q9NUQ2); Phosphatidate cytidylyltransferase 2 (CDS2, O95674); CDP-diacylglycerol--glycerol-3-phosphate 3-phosphatidyltransferase, mitochondrial (PGS1, Q32NB8); Phosphatidylglycerophosphatase and protein-tyrosine phosphatase 1 (PTPMT1, Q8WUK0); Cardiolipin synthase (CRLS1, Q9UJA2); Glycerol-3-phosphate acyltransferase

Genes in the diagram
GPAM

Metabolites
CDP-DG(15:0/15:0); Coenzyme A; Cytidine monophosphate; Cytidine triphosphate; Dihydroxyacetone phosphate; Glycerol 3-phosphate; Hydrogen Ion; LysoPA(15:0/0:0); NAD; NADH; Oleoyl-CoA; PA(15:0/15:0); PG(16:0/16:0); PGP(15:0/15:0); Phosphate; Pyrophosphate; Tetradecanoyl-CoA ; Water

References
PMID 16678169, PMID 21173190, PMID 22409430, PMID 18238778, PMID 16460752, PMID 24549054, PMID 7772607, PMID 14702039, PMID 17974005